Phenylalanine, tyrosine and tryptophan biosynthesis in Pseudomonas fluorescens
Subsystem of Pseudomonas_fluorescens_Pf-5_SEED_model (yw595/SEED), a genome-scale metabolic model of Pseudomonas fluorescens. It holds 20 reactions and 26 genes.
The model file names no subsystems; reactions are grouped by the subsystem or pathway that their identifiers have in BiGG, VMH, KEGG or MetaCyc, so a group may be only a fragment of its pathway.

reaction | equation | compartment | EC | gene rule | PMID
rxn01332: Phosphoenolpyruvate:D-erythrose-4-phosphate | H2O + Phosphoenolpyruvate + D-Erythrose4-phosphate -> Phosphate + H+ + DAHP | cytosol | 4.1.2.15 | (peg.4353) or (peg.4376) or (peg.3646) or (peg.4417) | -
rxn02212: 2-Dehydro-3-deoxy-D-arabino-heptonate 7-phosphate phosphate-lyase | DAHP -> Phosphate + H+ + 5-Dehydroquinate | cytosol | 4.2.3.4 | (peg.461) or (peg.5656) | -
rxn02213: 3-Dehydroquinate hydro-lyase | 5-Dehydroquinate -> H2O + 3-Dehydroshikimate | cytosol | 4.2.1.10 | (peg.693) or (peg.5494) | -
rxn01740: Shikimate:NADP+ 5-oxidoreductase | NADP + Shikimate <-> NADPH + H+ + 3-Dehydroshikimate | cytosol | 1.1.1.282 | (peg.4100) or (peg.5495) or (peg.28) | -
rxn01739: ATP:shikimate 3-phosphotransferase | ATP + Shikimate <-> ADP + 3-phosphoshikimate | cytosol | 2.7.1.71 | peg.460 | -
rxn02476: Phosphoenolpyruvate:3-phosphoshikimate | Phosphoenolpyruvate + 3-phosphoshikimate <-> Phosphate + H+ + 5-O--1-Carboxyvinyl-3-phosphoshikimate | cytosol | 2.5.1.19 | (peg.4415) or (peg.4758) | -
rxn01255: 5-O-(1-Carboxyvinyl)-3-phosphoshikimate phosphate-lyase | 5-O--1-Carboxyvinyl-3-phosphoshikimate -> Phosphate + H+ + Chorismate | cytosol | 4.2.3.5 | peg.4455 | -
rxn00727: Chorismate pyruvate-lyase (amino-accepting) | L-Glutamine + Chorismate -> Pyruvate + L-Glutamate + H+ + Anthranilate | cytosol | 4.1.3.27 | peg.5735 and peg.5741 | -
rxn00791: N-(5-Phospho-D-ribosyl)anthranilate:pyrophosphate | Anthranilate + PRPP -> PPi + N-5-phosphoribosyl-anthranilate | cytosol | 2.4.2.18 | peg.5734 | -
rxn02508: N-(5-Phospho-beta-D-ribosyl)anthranilate ketol-isomerase | N-5-phosphoribosyl-anthranilate <-> 1-(2-carboxyphenylamino)-1-deoxyribulose 5-phosphate | cytosol | 5.3.1.24 | peg.2104 | -
rxn02507: 1-(2-Carboxyphenylamino)-1-deoxy-D-ribulose-5-phosphate | H+ + 1-(2-carboxyphenylamino)-1-deoxyribulose 5-phosphate -> H2O + CO2 + Indoleglycerol phosphate | cytosol | 4.1.1.48 | peg.5733 | -
rxn01682: (1S,2R)-1-C-(indol-3-yl)glycerol 3-phosphate | Indoleglycerol phosphate <-> Glyceraldehyde3-phosphate + indol | cytosol | 4.2.1.20 | peg.37 and peg.38 | -
rxn00474: L-Serine hydro-lyase (adding indoleglycerol-phosphate) | L-Serine + indol <-> H2O + L-Tryptophan | cytosol | 4.2.1.122, 4.2.1.20 | peg.37 and peg.38 | -
rxn01256: Chorismate pyruvatemutase | Chorismate -> Prephenate | cytosol | 5.4.99.5 | (peg.4417) or (peg.393) | -
rxn01269: Prephenate:NADP+ oxidoreductase(decarboxylating) | NADP + Prephenate -> NADPH + CO2 + p-hydroxyphenylpyruvate | cytosol | 1.3.1.13 | peg.4415 | -
rxn01270: L-Aspartate:2-oxoglutarate aminotransferase | Oxaloacetate + Pretyrosine <-> L-Aspartate + Prephenate | cytosol | 2.6.1.57 | peg.4416 | -
rxn01000: Prephenate hydro-lyase (decarboxylating) | H+ + Prephenate -> H2O + CO2 + Phenylpyruvate | cytosol | 4.2.1.91 | (peg.1527) or (peg.4417) | -
rxn01268: Prephenate:NAD+ oxidoreductase(decarboxylating) | NAD + Prephenate -> NADH + CO2 + p-hydroxyphenylpyruvate | cytosol | 1.3.1.43 | peg.4415 | -
rxn00726: Chorismate pyruvate-lyase (amino-accepting) | NH3 + Chorismate -> H2O + Pyruvate + H+ + Anthranilate | cytosol | 4.1.3.27 | peg.5735 and peg.5741 | -
rxn01364: Quinate:pyrroloquinoline-quinone 5-oxidoreductase | Pyrroloquinoline-quinone + Quinate -> 5-Dehydroquinate + PQQH2 | cytosol | 1.1.99.25 | peg.5780 | -

Genes: peg.4415, peg.4758, peg.461, peg.5656, peg.5735, peg.5741, peg.4353, peg.4376, peg.3646, peg.4417, peg.37, peg.38, peg.460, peg.2104, peg.393, peg.5780, peg.4100, peg.5495, peg.28, peg.5733, peg.693, peg.5494, peg.4416, peg.1527, peg.5734, peg.4455